Pathway: Biosynthesis of cofactors - Citrobacter sedlakii (part 1 of 2)
KEGG pathway csed01240
Organism: Citrobacter sedlakii (Prokaryotes > Bacteria > Enterobacteria > Citrobacter)
Projected from a reference pathway through KEGG orthologs, so not all of it need apply to this organism.
Class: Pathway map

[Heme biosynthesis, plants and bacteria, glutamate => heme (module M00121, complete in this genome)]
1) L-Glutamate => L-Glutamyl-tRNA(Glu). tRNA(Glu) + L-Glutamate + ATP <=> L-Glutamyl-tRNA(Glu) + Diphosphate + AMP (R05578, EC 6.1.1.17). Catalysed by glutamyl-tRNA synthetase: gltX (JY391_07000).
2) L-Glutamyl-tRNA(Glu) => (S)-4-Amino-5-oxopentanoate. L-Glutamyl-tRNA(Glu) + NADPH + H+ <=> (S)-4-Amino-5-oxopentanoate + tRNA(Glu) + NADP+ (R04109, EC 1.2.1.70). Catalysed by glutamyl-tRNA reductase: hemA (JY391_09995).
3) (S)-4-Amino-5-oxopentanoate => 5-Aminolevulinate. 5-Aminolevulinate <=> (S)-4-Amino-5-oxopentanoate (R02272, EC 5.4.3.8). Catalysed by glutamate-1-semialdehyde 2,1-aminomutase: hemL (JY391_17555).
4) 5-Aminolevulinate => Porphobilinogen. 2 5-Aminolevulinate <=> Porphobilinogen + 2 H2O (R00036, EC 4.2.1.24). Catalysed by porphobilinogen synthase: hemB (JY391_16835).
5) Porphobilinogen => Hydroxymethylbilane. 4 Porphobilinogen + H2O <=> Hydroxymethylbilane + 4 Ammonia (R00084, EC 2.5.1.61). Catalysed by hydroxymethylbilane synthase: hemC (JY391_22030).
6) Hydroxymethylbilane => Uroporphyrinogen III. Hydroxymethylbilane <=> Uroporphyrinogen III + H2O (R03165, EC 4.2.1.75). Catalysed by uroporphyrinogen-III synthase: hemD (JY391_22035).
7) Uroporphyrinogen III => Coproporphyrinogen III. Uroporphyrinogen III <=> Coproporphyrinogen III + 4 CO2 (R03197, EC 4.1.1.37). Catalysed by uroporphyrinogen decarboxylase: hemE (JY391_21075).
8) Coproporphyrinogen III => Protoporphyrinogen IX. Coproporphyrinogen III + Oxygen <=> Protoporphyrinogen IX + 2 CO2 + 2 H2O (R03220, EC 1.3.3.3). Catalysed by coproporphyrinogen III oxidase: hemF (JY391_06820). Alternatively: Coproporphyrinogen III + 2 S-Adenosyl-L-methionine <=> Protoporphyrinogen IX + 2 CO2 + 2 L-Methionine + 2 5'-Deoxyadenosine (R06895, EC 1.3.98.3). Catalysed by oxygen-independent coproporphyrinogen III oxidase: hemN (JY391_21760).
9) Protoporphyrinogen IX => Protoporphyrin. Protoporphyrinogen IX + 3 Quinone <=> Protoporphyrin + 3 Hydroquinone (R09489, EC 1.3.5.3). Catalysed by menaquinone-dependent protoporphyrinogen oxidase: hemG (JY391_21835).
10) Protoporphyrin => Heme. Protoporphyrin + Fe2+ <=> Heme + 2 H+ (R00310, EC 4.98.1.1). Catalysed by protoporphyrin/coproporphyrin ferrochelatase: hemH (JY391_16255).

[Cobalamin biosynthesis, cobyrinate a,c-diamide => cobalamin (module M00122, complete in this genome)]
1) Cob(II)yrinate a,c diamide => Adenosyl cobyrinate a,c diamide. 2 ATP + 2 Cob(II)yrinate a,c diamide + [Reduced NADPH---hemoprotein reductase] <=> 2 Triphosphate + 2 Adenosyl cobyrinate a,c diamide + [Oxidized NADPH---hemoprotein reductase] (R12184, EC 2.5.1.17). Catalysed by cob(I)alamin adenosyltransferase: cobO (JY391_10340), cobO (JY391_14780).
2) Adenosyl cobyrinate a,c diamide => Adenosyl cobyrinate hexaamide. Adenosyl cobyrinate a,c diamide + 4 L-Glutamine + 4 ATP + 4 H2O <=> Adenosyl cobyrinate hexaamide + 4 L-Glutamate + 4 Orthophosphate + 4 ADP (R05225, EC 6.3.5.10). Catalysed by adenosylcobyric acid synthase: JY391_08895.
3) Adenosyl cobyrinate hexaamide => Adenosyl cobinamide. ATP + Adenosyl cobyrinate hexaamide + (R)-1-Aminopropan-2-ol <=> ADP + Orthophosphate + Adenosyl cobinamide (R07302, EC 6.3.1.10). Catalysed by adenosylcobinamide-phosphate synthase: JY391_08820.
4) Adenosyl cobinamide => Adenosyl cobinamide phosphate. Adenosyl cobinamide + ATP <=> Adenosyl cobinamide phosphate + ADP (R05221, EC 2.7.1.156). Catalysed by adenosylcobinamide kinase / adenosylcobinamide-phosphate guanylyltransferase: cobU (JY391_08900). Alternatively: Adenosyl cobinamide + GTP <=> Adenosyl cobinamide phosphate + GDP (R06558, EC 2.7.1.156). Catalysed by adenosylcobinamide kinase / adenosylcobinamide-phosphate guanylyltransferase: cobU.
* Alternative to steps 3-4: Adenosyl cobyrinate hexaamide => Adenosyl cobinamide phosphate. Adenosyl cobyrinate hexaamide + D-1-Aminopropan-2-ol O-phosphate + ATP <=> Adenosyl cobinamide phosphate + ADP + Orthophosphate (R06529, EC 6.3.1.10). Catalysed by adenosylcobinamide-phosphate synthase: JY391_08820.
5) Adenosyl cobinamide phosphate => Adenosine-GDP-cobinamide. Adenosyl cobinamide phosphate + GTP <=> Adenosine-GDP-cobinamide + Diphosphate (R05222, EC 2.7.7.62). Catalysed by adenosylcobinamide kinase / adenosylcobinamide-phosphate guanylyltransferase: cobU.
6) New starting compound: Dimethylbenzimidazole => N1-(5-Phospho-alpha-D-ribosyl)-5,6-dimethylbenzimidazole. Nicotinate D-ribonucleotide + Dimethylbenzimidazole <=> Nicotinate + N1-(5-Phospho-alpha-D-ribosyl)-5,6-dimethylbenzimidazole + H+ (R04148, EC 2.4.2.21). Catalysed by nicotinate-nucleotide--dimethylbenzimidazole phosphoribosyltransferase: cobT (JY391_08910).
7) N1-(5-Phospho-alpha-D-ribosyl)-5,6-dimethylbenzimidazole => alpha-Ribazole. N1-(5-Phospho-alpha-D-ribosyl)-5,6-dimethylbenzimidazole + H2O <=> alpha-Ribazole + Orthophosphate (R04594, EC 3.1.3.73). Catalysed by alpha-ribazole phosphatase: JY391_15165.
8) Adenosine-GDP-cobinamide + alpha-Ribazole => Cobamide coenzyme. Cobamide coenzyme + GMP <=> Adenosine-GDP-cobinamide + alpha-Ribazole (R05223, EC 2.7.8.26). Catalysed by adenosylcobinamide-GDP ribazoletransferase: cobS (JY391_08905).

[Pimeloyl-ACP biosynthesis, BioC-BioH pathway, malonyl-ACP => pimeloyl-ACP (module M00572, complete in this genome)]
1) Malonyl-[acyl-carrier protein] => Malonyl-[acp] methyl ester. S-Adenosyl-L-methionine + Malonyl-[acyl-carrier protein] <=> S-Adenosyl-L-homocysteine + Malonyl-[acp] methyl ester (R09543, EC 2.1.1.197). Catalysed by malonyl-CoA O-methyltransferase: bioC (JY391_14475).
2) Malonyl-[acp] methyl ester => 3-Ketoglutaryl-[acp] methyl ester. Malonyl-[acp] methyl ester + Malonyl-[acyl-carrier protein] <=> 3-Ketoglutaryl-[acp] methyl ester + CO2 + Acyl-carrier protein (R10115, EC 2.3.1.179, 2.3.1.41). Catalysed by 3-oxoacyl-[acyl-carrier-protein] synthase I: JY391_01405, fabB (JY391_07215); 3-oxoacyl-[acyl-carrier-protein] synthase II: JY391_01390, fabF (JY391_09815), JY391_20335.
3) 3-Ketoglutaryl-[acp] methyl ester => 3-Hydroxyglutaryl-[acp] methyl ester. 3-Ketoglutaryl-[acp] methyl ester + NADPH + H+ <=> 3-Hydroxyglutaryl-[acp] methyl ester + NADP+ (R10116, EC 1.1.1.100). Catalysed by 3-oxoacyl-[acyl-carrier protein] reductase: fabG (JY391_01395), fabG (JY391_09805), JY391_20320.
4) 3-Hydroxyglutaryl-[acp] methyl ester => Enoylglutaryl-[acp] methyl ester. 3-Hydroxyglutaryl-[acp] methyl ester <=> Enoylglutaryl-[acp] methyl ester + H2O (R10117, EC 4.2.1.59). Catalysed by 3-hydroxyacyl-[acyl-carrier-protein] dehydratase: fabZ (JY391_17435).
5) Enoylglutaryl-[acp] methyl ester => Glutaryl-[acp] methyl ester. Enoylglutaryl-[acp] methyl ester + NADPH + H+ <=> Glutaryl-[acp] methyl ester + NADP+ (R10118, EC 1.3.1.10). Catalysed by enoyl-[acyl-carrier protein] reductase I: fabI (JY391_10445).
6) Glutaryl-[acp] methyl ester => 3-Ketopimeloyl-[acp] methyl ester. Glutaryl-[acp] methyl ester + Malonyl-[acyl-carrier protein] <=> 3-Ketopimeloyl-[acp] methyl ester + CO2 + Acyl-carrier protein (R10119, EC 2.3.1.179, 2.3.1.41). Catalysed by 3-oxoacyl-[acyl-carrier-protein] synthase I: JY391_01405, fabB; 3-oxoacyl-[acyl-carrier-protein] synthase II: JY391_01390, fabF, JY391_20335.
7) 3-Ketopimeloyl-[acp] methyl ester => 3-Hydroxypimeloyl-[acp] methyl ester. 3-Ketopimeloyl-[acp] methyl ester + NADPH + H+ <=> 3-Hydroxypimeloyl-[acp] methyl ester + NADP+ (R10120, EC 1.1.1.100). Catalysed by 3-oxoacyl-[acyl-carrier protein] reductase: fabG, JY391_20320.
8) 3-Hydroxypimeloyl-[acp] methyl ester => Enoylpimeloyl-[acp] methyl ester. 3-Hydroxypimeloyl-[acp] methyl ester <=> Enoylpimeloyl-[acp] methyl ester + H2O (R10121, EC 4.2.1.59). Catalysed by 3-hydroxyacyl-[acyl-carrier-protein] dehydratase: fabZ.
9) Enoylpimeloyl-[acp] methyl ester => Pimeloyl-[acyl-carrier protein] methyl ester. Enoylpimeloyl-[acp] methyl ester + NADPH + H+ <=> Pimeloyl-[acyl-carrier protein] methyl ester + NADP+ (R10122, EC 1.3.1.10). Catalysed by enoyl-[acyl-carrier protein] reductase I: fabI.
10) Pimeloyl-[acyl-carrier protein] methyl ester => Pimeloyl-[acyl-carrier protein]. Pimeloyl-[acyl-carrier protein] methyl ester + H2O <=> Pimeloyl-[acyl-carrier protein] + Methanol (R09725, EC 3.1.1.85). Catalysed by pimeloyl-[acyl-carrier protein] methyl ester esterase: bioH (JY391_01840).

[Riboflavin biosynthesis, plants and bacteria, GTP => riboflavin/FMN/FAD (module M00125, complete in this genome)]
1) GTP => 2,5-Diamino-6-(5-phospho-D-ribosylamino)pyrimidin-4(3H)-one. GTP + 4 H2O <=> Formate + 2,5-Diamino-6-(5-phospho-D-ribosylamino)pyrimidin-4(3H)-one + 2 Orthophosphate (R00425, EC 3.5.4.25). Catalysed by GTP cyclohydrolase II: ribA (JY391_10385).
2) 2,5-Diamino-6-(5-phospho-D-ribosylamino)pyrimidin-4(3H)-one => 5-Amino-6-(5'-phosphoribosylamino)uracil. 2,5-Diamino-6-(5-phospho-D-ribosylamino)pyrimidin-4(3H)-one + H2O <=> 5-Amino-6-(5'-phosphoribosylamino)uracil + Ammonia (R03459, EC 3.5.4.26). Catalysed by diaminohydroxyphosphoribosylaminopyrimidine deaminase / 5-amino-6-(5-phosphoribosylamino)uracil reductase: ribD (JY391_16600).
3) 5-Amino-6-(5'-phosphoribosylamino)uracil => 5-Amino-6-(5'-phospho-D-ribitylamino)uracil. 5-Amino-6-(5'-phospho-D-ribitylamino)uracil + NADP+ <=> 5-Amino-6-(5'-phosphoribosylamino)uracil + NADPH + H+ (R03458, EC 1.1.1.193). Catalysed by diaminohydroxyphosphoribosylaminopyrimidine deaminase / 5-amino-6-(5-phosphoribosylamino)uracil reductase: ribD.
4) 5-Amino-6-(5'-phospho-D-ribitylamino)uracil => 5-Amino-6-(1-D-ribitylamino)uracil. 5-Amino-6-(5'-phospho-D-ribitylamino)uracil + H2O <=> 5-Amino-6-(1-D-ribitylamino)uracil + Orthophosphate (R07280, EC 3.1.3.104). Catalysed by FMN hydrolase / 5-amino-6-(5-phospho-D-ribitylamino)uracil phosphatase: JY391_14110; FMN hydrolase / 5-amino-6-(5-phospho-D-ribitylamino)uracil phosphatase: yigB (JY391_21995).
5) New starting compound: D-Ribulose 5-phosphate => L-3,4-Dihydroxybutan-2-one 4-phosphate. D-Ribulose 5-phosphate <=> L-3,4-Dihydroxybutan-2-one 4-phosphate + Formate (R07281, EC 4.1.99.12). Catalysed by 3,4-dihydroxy 2-butanone 4-phosphate synthase: ribB (JY391_19020).
6) 5-Amino-6-(1-D-ribitylamino)uracil + L-3,4-Dihydroxybutan-2-one 4-phosphate => 6,7-Dimethyl-8-(D-ribityl)lumazine. 5-Amino-6-(1-D-ribitylamino)uracil + L-3,4-Dihydroxybutan-2-one 4-phosphate <=> 6,7-Dimethyl-8-(D-ribityl)lumazine + 2 H2O + Orthophosphate (R04457, EC 2.5.1.78). Catalysed by 6,7-dimethyl-8-ribityllumazine synthase: ribE (JY391_16595).
7) 6,7-Dimethyl-8-(D-ribityl)lumazine => Riboflavin. 2 6,7-Dimethyl-8-(D-ribityl)lumazine <=> Riboflavin + 5-Amino-6-(1-D-ribitylamino)uracil (R00066, EC 2.5.1.9). Catalysed by riboflavin synthase: JY391_11880.
8) Riboflavin => FMN. ATP + Riboflavin <=> ADP + FMN (R00549, EC 2.7.1.26). Catalysed by riboflavin kinase / FMN adenylyltransferase: ribF (JY391_18240).
9) FMN => FAD. ATP + FMN <=> Diphosphate + FAD (R00161, EC 2.7.7.2). Catalysed by riboflavin kinase / FMN adenylyltransferase: ribF.

[Menaquinone biosynthesis, chorismate (+ polyprenyl-PP) => menaquinol (module M00116, complete in this genome)]
1) Chorismate <=> Isochorismate (R01717, EC 5.4.4.2). Catalysed by menaquinone-specific isochorismate synthase: menF (JY391_07505).
2) Isochorismate => 2-Succinyl-5-enolpyruvyl-6-hydroxy-3-cyclohexene-1-carboxylate. Isochorismate + 2-Oxoglutarate <=> 2-Succinyl-5-enolpyruvyl-6-hydroxy-3-cyclohexene-1-carboxylate + CO2 (R08165, EC 2.2.1.9). Catalysed by 2-succinyl-5-enolpyruvyl-6-hydroxy-3-cyclohexene-1-carboxylate synthase: menD (JY391_07510).
3) 2-Succinyl-5-enolpyruvyl-6-hydroxy-3-cyclohexene-1-carboxylate => (1R,6R)-6-Hydroxy-2-succinylcyclohexa-2,4-diene-1-carboxylate. 2-Succinyl-5-enolpyruvyl-6-hydroxy-3-cyclohexene-1-carboxylate <=> (1R,6R)-6-Hydroxy-2-succinylcyclohexa-2,4-diene-1-carboxylate + Pyruvate (R08166, EC 4.2.99.20). Catalysed by 2-succinyl-6-hydroxy-2,4-cyclohexadiene-1-carboxylate synthase: menH (JY391_07515).
4) (1R,6R)-6-Hydroxy-2-succinylcyclohexa-2,4-diene-1-carboxylate => 2-Succinylbenzoate. 2-Succinylbenzoate + H2O <=> (1R,6R)-6-Hydroxy-2-succinylcyclohexa-2,4-diene-1-carboxylate (R04031, EC 4.2.1.113). Catalysed by o-succinylbenzoate synthase: menC (JY391_07525).
5) 2-Succinylbenzoate => 2-Succinylbenzoyl-CoA. ATP + 2-Succinylbenzoate + CoA <=> AMP + Diphosphate + 2-Succinylbenzoyl-CoA (R04030, EC 6.2.1.26). Catalysed by o-succinylbenzoate---CoA ligase: menE (JY391_07530).
6) 2-Succinylbenzoyl-CoA => 1,4-Dihydroxy-2-naphthoyl-CoA. 2-Succinylbenzoyl-CoA <=> 1,4-Dihydroxy-2-naphthoyl-CoA + H2O (R07263, EC 4.1.3.36). Catalysed by naphthoate synthase: menB (JY391_07520).
7) 1,4-Dihydroxy-2-naphthoyl-CoA => 1,4-Dihydroxy-2-naphthoate. 1,4-Dihydroxy-2-naphthoyl-CoA + H2O <=> 1,4-Dihydroxy-2-naphthoate + CoA (R07262, EC 3.1.2.28). Catalysed by 1,4-dihydroxy-2-naphthoyl-CoA hydrolase: menI (JY391_12050).
8) 1,4-Dihydroxy-2-naphthoate + all-trans-Polyprenyl diphosphate => Demethylmenaquinol. all-trans-Polyprenyl diphosphate + 1,4-Dihydroxy-2-naphthoate <=> Demethylmenaquinol + Diphosphate + CO2 (R10757, EC 2.5.1.74). Catalysed by 1,4-dihydroxy-2-naphthoate polyprenyltransferase: menA (JY391_21415).
9) Demethylmenaquinol => Menaquinol. Demethylmenaquinol + S-Adenosyl-L-methionine <=> Menaquinol + S-Adenosyl-L-homocysteine (R09736, EC 2.1.1.163). Catalysed by demethylmenaquinone methyltransferase / 2-methoxy-6-polyprenyl-1,4-benzoquinol methylase: ubiE (JY391_21910).

[Ubiquinone biosynthesis, prokaryotes, chorismate (+ polyprenyl-PP) => ubiquinol (module M00117, complete in this genome)]
1) Chorismate <=> 4-Hydroxybenzoate. 4-Hydroxybenzoate + Pyruvate <=> Chorismate (R01302, EC 4.1.3.40). Catalysed by chorismate lyase: ubiC (JY391_20840).
2) 4-Hydroxybenzoate + all-trans-Polyprenyl diphosphate => 4-Hydroxy-3-polyprenylbenzoate. all-trans-Polyprenyl diphosphate + 4-Hydroxybenzoate <=> 4-Hydroxy-3-polyprenylbenzoate + Diphosphate (R05000, EC 2.5.1.39). Catalysed by 4-hydroxybenzoate polyprenyltransferase: ubiA (JY391_20835).
3) 4-Hydroxy-3-polyprenylbenzoate => 2-Polyprenylphenol. 2-Polyprenylphenol + CO2 <=> 4-Hydroxy-3-polyprenylbenzoate (R04985, EC 4.1.1.98). Catalysed by 4-hydroxy-3-polyprenylbenzoate decarboxylase: ubiD (JY391_21870); flavin prenyltransferase: JY391_04720, JY391_07275.
4) 2-Polyprenylphenol => 2-Polyprenyl-6-hydroxyphenol. 2-Polyprenylphenol + NADPH + H+ + Oxygen <=> 2-Polyprenyl-6-hydroxyphenol + NADP+ + H2O (R08768, EC 1.14.13.240). Catalysed by 2-polyprenylphenol 6-hydroxylase: ubiI (JY391_03815).
5) 2-Polyprenyl-6-hydroxyphenol => 2-Polyprenyl-6-methoxyphenol. 2-Polyprenyl-6-hydroxyphenol + S-Adenosyl-L-methionine <=> 2-Polyprenyl-6-methoxyphenol + S-Adenosyl-L-homocysteine (R08769, EC 2.1.1.222). Catalysed by 2-polyprenyl-6-hydroxyphenyl methylase / 3-demethylubiquinone-9 3-methyltransferase: ubiG (JY391_07625).
6) 2-Polyprenyl-6-methoxyphenol => 2-Methoxy-6-all-trans-polyprenyl-1,4-benzoquinol. 2-Polyprenyl-6-methoxyphenol + Oxygen <=> 2-Methoxy-6-all-trans-polyprenyl-1,4-benzoquinol + H2O (R12658, EC 1.14.13.-). Catalysed by 2-octaprenyl-6-methoxyphenol hydroxylase: ubiH (JY391_03810).
7) 2-Methoxy-6-all-trans-polyprenyl-1,4-benzoquinol => 5-Methoxy-2-methyl-3-(all-trans-polyprenyl)benzene-1,4-diol. S-Adenosyl-L-methionine + 2-Methoxy-6-all-trans-polyprenyl-1,4-benzoquinol <=> S-Adenosyl-L-homocysteine + 5-Methoxy-2-methyl-3-(all-trans-polyprenyl)benzene-1,4-diol (R09737, EC 2.1.1.201). Catalysed by demethylmenaquinone methyltransferase / 2-methoxy-6-polyprenyl-1,4-benzoquinol methylase: ubiE.
8) 5-Methoxy-2-methyl-3-(all-trans-polyprenyl)benzene-1,4-diol => 3-Demethylubiquinol. 5-Methoxy-2-methyl-3-(all-trans-polyprenyl)benzene-1,4-diol + Reduced acceptor + Oxygen <=> 3-Demethylubiquinol + Acceptor + H2O (R12067, EC 1.14.99.60). Catalysed by 3-demethoxyubiquinol 3-hydroxylase: ubiF (JY391_15080).
9) 3-Demethylubiquinol => Ubiquinol. S-Adenosyl-L-methionine + 3-Demethylubiquinol <=> S-Adenosyl-L-homocysteine + Ubiquinol (R12657, EC 2.1.1.64). Catalysed by 2-polyprenyl-6-hydroxyphenyl methylase / 3-demethylubiquinone-9 3-methyltransferase: ubiG.

[Thiamine biosynthesis, prokaryotes, AIR (+ DXP/tyrosine) => TMP/TPP (module M00127, complete in this genome)]
1) Sulfur-carrier protein => Adenylyl-[sulfur-carrier protein]. Sulfur-carrier protein + ATP <=> Adenylyl-[sulfur-carrier protein] + Diphosphate (R07459, EC 2.7.7.73). Catalysed by sulfur carrier protein ThiS adenylyltransferase: JY391_21100.
2) Adenylyl-[sulfur-carrier protein] => Thiocarboxy-[sulfur-carrier protein]. [Enzyme]-S-sulfanylcysteine + Adenylyl-[sulfur-carrier protein] + Reduced acceptor <=> AMP + Thiocarboxy-[sulfur-carrier protein] + [Enzyme]-cysteine + Acceptor (R07461, EC 2.8.1.4). Catalysed by tRNA uracil 4-sulfurtransferase: thiI (JY391_16555).
3) New starting compound: L-Tyrosine => Iminoglycine. L-Tyrosine + S-Adenosyl-L-methionine + Reduced acceptor <=> Iminoglycine + 4-Cresol + 5'-Deoxyadenosine + L-Methionine + Acceptor (R10246, EC 4.1.99.19). Catalysed by 2-iminoacetate synthase: thiH (JY391_21115).
4) 1-Deoxy-D-xylulose 5-phosphate + Iminoglycine + Thiocarboxy-[sulfur-carrier protein] => 2-[(2R,5Z)-2-Carboxy-4-methylthiazol-5(2H)-ylidene]ethyl phosphate. 1-Deoxy-D-xylulose 5-phosphate + Iminoglycine + Thiocarboxy-[sulfur-carrier protein] <=> 2-[(2R,5Z)-2-Carboxy-4-methylthiazol-5(2H)-ylidene]ethyl phosphate + Sulfur-carrier protein + 2 H2O (R10247, EC 2.8.1.10). Catalysed by thiazole synthase: thiG (JY391_21110).
5) 2-[(2R,5Z)-2-Carboxy-4-methylthiazol-5(2H)-ylidene]ethyl phosphate => 2-(2-Carboxy-4-methylthiazol-5-yl)ethyl phosphate. Reaction R09977. No gene is listed for this step.
6) New starting compound: Aminoimidazole ribotide => 4-Amino-2-methyl-5-(phosphooxymethyl)pyrimidine. Aminoimidazole ribotide + S-Adenosyl-L-methionine <=> 4-Amino-2-methyl-5-(phosphooxymethyl)pyrimidine + 5'-Deoxyadenosine + L-Methionine + Formate + CO (R03472, EC 4.1.99.17). Catalysed by phosphomethylpyrimidine synthase: thiC (JY391_21090).
7) 4-Amino-2-methyl-5-(phosphooxymethyl)pyrimidine => 4-Amino-5-hydroxymethyl-2-methylpyrimidine diphosphate. ATP + 4-Amino-2-methyl-5-(phosphooxymethyl)pyrimidine <=> ADP + 4-Amino-5-hydroxymethyl-2-methylpyrimidine diphosphate (R04509, EC 2.7.4.7). Catalysed by hydroxymethylpyrimidine/phosphomethylpyrimidine kinase: thiD (JY391_08330).
8) 4-Amino-5-hydroxymethyl-2-methylpyrimidine diphosphate + 2-(2-Carboxy-4-methylthiazol-5-yl)ethyl phosphate => Thiamin monophosphate. 4-Amino-5-hydroxymethyl-2-methylpyrimidine diphosphate + 2-(2-Carboxy-4-methylthiazol-5-yl)ethyl phosphate <=> Thiamin monophosphate + Diphosphate + CO2 (R10712, EC 2.5.1.3). Catalysed by thiamine-phosphate pyrophosphorylase: thiE (JY391_21095).
9) Thiamin monophosphate => Thiamin diphosphate. ATP + Thiamin monophosphate <=> ADP + Thiamin diphosphate (R00617, EC 2.7.4.16). Catalysed by thiamine-monophosphate kinase: thiL (JY391_16585).

[Siroheme biosynthesis, glutamyl-tRNA => siroheme (module M00846, complete in this genome)]
1) L-Glutamyl-tRNA(Glu) => (S)-4-Amino-5-oxopentanoate. Reaction R04109 (hemA), as in step 2 of module M00121.
2) (S)-4-Amino-5-oxopentanoate => 5-Aminolevulinate. Reaction R02272 (hemL), as in step 3 of module M00121.
3) 5-Aminolevulinate => Porphobilinogen. Reaction R00036 (hemB), as in step 4 of module M00121.
4) Porphobilinogen => Hydroxymethylbilane. Reaction R00084 (hemC), as in step 5 of module M00121.
5) Hydroxymethylbilane => Uroporphyrinogen III. Reaction R03165 (hemD), as in step 6 of module M00121.
6) Uroporphyrinogen III => Precorrin 2. 2 S-Adenosyl-L-methionine + Uroporphyrinogen III <=> 2 S-Adenosyl-L-homocysteine + Precorrin 2 (R03194, EC 2.1.1.107). Catalysed by uroporphyrin-III C-methyltransferase / precorrin-2 dehydrogenase / sirohydrochlorin ferrochelatase: cobA (JY391_01985); uroporphyrin-III C-methyltransferase: hemX (JY391_22040).
7) Precorrin 2 => Sirohydrochlorin. Precorrin 2 + NAD+ <=> Sirohydrochlorin + NADH + H+ (R03947, EC 1.3.1.76). Catalysed by uroporphyrin-III C-methyltransferase / precorrin-2 dehydrogenase / sirohydrochlorin ferrochelatase: cobA.
8) Sirohydrochlorin => Siroheme. Siroheme + 2 H+ <=> Fe2+ + Sirohydrochlorin (R02864, EC 4.99.1.4). Catalysed by uroporphyrin-III C-methyltransferase / precorrin-2 dehydrogenase / sirohydrochlorin ferrochelatase: cobA.

[Tetrahydrofolate biosynthesis, GTP => THF (module M00126, complete in this genome)]
1) GTP => Formamidopyrimidine nucleoside triphosphate. GTP + H2O <=> Formamidopyrimidine nucleoside triphosphate (R00428, EC 3.5.4.16). Catalysed by GTP cyclohydrolase IA: folE (JY391_08105).
2) Formamidopyrimidine nucleoside triphosphate => 2,5-Diaminopyrimidine nucleoside triphosphate. Formamidopyrimidine nucleoside triphosphate + H2O <=> 2,5-Diaminopyrimidine nucleoside triphosphate + Formate (R05046, EC 3.5.4.16). Catalysed by GTP cyclohydrolase IA: folE.
3) 2,5-Diaminopyrimidine nucleoside triphosphate <=> 2,5-Diamino-6-(5'-triphosphoryl-3',4'-trihydroxy-2'-oxopentyl)-amino-4-oxopyrimidine (R05048, EC 3.5.4.16). Catalysed by GTP cyclohydrolase IA: folE.
4) 2,5-Diamino-6-(5'-triphosphoryl-3',4'-trihydroxy-2'-oxopentyl)-amino-4-oxopyrimidine => 7,8-Dihydroneopterin 3'-triphosphate. 7,8-Dihydroneopterin 3'-triphosphate + H2O <=> 2,5-Diamino-6-(5'-triphosphoryl-3',4'-trihydroxy-2'-oxopentyl)-amino-4-oxopyrimidine (R04639, EC 3.5.4.16). Catalysed by GTP cyclohydrolase IA: folE.
5) 7,8-Dihydroneopterin 3'-triphosphate => Dihydroneopterin phosphate. 7,8-Dihydroneopterin 3'-triphosphate + H2O <=> Dihydroneopterin phosphate + Diphosphate (R04638, EC 3.6.1.67). Catalysed by dihydroneopterin triphosphate diphosphatase: nudB (JY391_09475).
6) Dihydroneopterin phosphate => 7,8-Dihydroneopterin. Reaction R04621. No gene is listed for this step.
7) 7,8-Dihydroneopterin => 6-(Hydroxymethyl)-7,8-dihydropterin. 7,8-Dihydroneopterin <=> Glycolaldehyde + 6-(Hydroxymethyl)-7,8-dihydropterin (R03504, EC 4.1.2.25). Catalysed by 7,8-dihydroneopterin aldolase/epimerase/oxygenase: folB (JY391_19065).
8) 6-(Hydroxymethyl)-7,8-dihydropterin => 6-Hydroxymethyl-7,8-dihydropterin diphosphate. ATP + 6-(Hydroxymethyl)-7,8-dihydropterin <=> AMP + 6-Hydroxymethyl-7,8-dihydropterin diphosphate (R03503, EC 2.7.6.3). Catalysed by 2-amino-4-hydroxy-6-hydroxymethyldihydropteridine diphosphokinase: folK (JY391_17635).
9) From the product of step 7: 6-(Hydroxymethyl)-7,8-dihydropterin => Dihydropteroate. 6-(Hydroxymethyl)-7,8-dihydropterin + 4-Aminobenzoate <=> Dihydropteroate + H2O (R03066, EC 2.5.1.15). Catalysed by dihydropteroate synthase: folP (JY391_02930).
10) From the product of step 8: 6-Hydroxymethyl-7,8-dihydropterin diphosphate => Dihydropteroate. 6-Hydroxymethyl-7,8-dihydropterin diphosphate + 4-Aminobenzoate <=> Diphosphate + Dihydropteroate (R03067, EC 2.5.1.15). Catalysed by dihydropteroate synthase: folP.
11) Dihydropteroate => Dihydrofolate. ATP + Dihydropteroate + L-Glutamate <=> ADP + Orthophosphate + Dihydrofolate (R02237, EC 6.3.2.12, 6.3.2.17). Catalysed by dihydrofolate synthase / folylpolyglutamate synthase: folC (JY391_07255).
12) Dihydrofolate <=> Tetrahydrofolate. Tetrahydrofolate + NAD+ <=> Dihydrofolate + NADH + H+ (R00936, EC 1.5.1.3). Catalysed by dihydrofolate reductase: folA (JY391_18085). Alternatively: Tetrahydrofolate + NADP+ <=> Dihydrofolate + NADPH + H+ (R00939, EC 1.5.1.3). Catalysed by dihydrofolate reductase: folA.

[Pyridoxal phosphate biosynthesis, erythrose-4P => pyridoxal-P (module M00124, complete in this genome)]
1) D-Erythrose 4-phosphate <=> 4-Phospho-D-erythronate. D-Erythrose 4-phosphate + NAD+ + H2O <=> 4-Phospho-D-erythronate + NADH + H+ (R01825, EC 1.2.1.72). Catalysed by D-erythrose 4-phosphate dehydrogenase: epd (JY391_18440).
2) 4-Phospho-D-erythronate <=> 2-Oxo-3-hydroxy-4-phosphobutanoate. 4-Phospho-D-erythronate + NAD+ <=> 2-Oxo-3-hydroxy-4-phosphobutanoate + NADH + H+ (R04210, EC 1.1.1.290). Catalysed by erythronate-4-phosphate dehydrogenase: pdxB (JY391_07230).
3) 2-Oxo-3-hydroxy-4-phosphobutanoate <=> O-Phospho-4-hydroxy-L-threonine. O-Phospho-4-hydroxy-L-threonine + 2-Oxoglutarate <=> 2-Oxo-3-hydroxy-4-phosphobutanoate + L-Glutamate (R05085, EC 2.6.1.52). Catalysed by phosphoserine aminotransferase: serC (JY391_13670).
4) O-Phospho-4-hydroxy-L-threonine => 2-Amino-3-oxo-4-phosphonooxybutyrate. O-Phospho-4-hydroxy-L-threonine + NAD+ <=> 2-Amino-3-oxo-4-phosphonooxybutyrate + NADH + H+ (R05681, EC 1.1.1.262). Catalysed by 4-hydroxythreonine-4-phosphate dehydrogenase: pdxA (JY391_18065).
5) 2-Amino-3-oxo-4-phosphonooxybutyrate => 3-Amino-2-oxopropyl phosphate. 2-Amino-3-oxo-4-phosphonooxybutyrate <=> 3-Amino-2-oxopropyl phosphate + CO2 (R07406, EC 1.1.1.262). Catalysed by 4-hydroxythreonine-4-phosphate dehydrogenase: pdxA.
6) 3-Amino-2-oxopropyl phosphate => Pyridoxine phosphate. 3-Amino-2-oxopropyl phosphate + 1-Deoxy-D-xylulose 5-phosphate <=> Pyridoxine phosphate + Orthophosphate + 2 H2O (R05838, EC 2.6.99.2). Catalysed by pyridoxine 5-phosphate synthase: pdxJ (JY391_06225).
7) Pyridoxine phosphate => Pyridoxal phosphate. Pyridoxine phosphate + Oxygen <=> Hydrogen peroxide + Pyridoxal phosphate (R00278, EC 1.4.3.5). Catalysed by pyridoxamine 5'-phosphate oxidase: pdxH (JY391_11760).

[De novo pyrimidine biosynthesis, glutamine (+ PRPP) => UMP (module M00051, complete in this genome)]
1) L-Glutamine => Carbamoyl phosphate. 2 ATP + L-Glutamine + HCO3- + H2O <=> 2 ADP + Orthophosphate + L-Glutamate + Carbamoyl phosphate (R00575, EC 6.3.5.5). Catalysed by carbamoyl-phosphate synthase large subunit: carB (JY391_18165); carbamoyl-phosphate synthase small subunit: carA (JY391_18170).
